Quorum sensing - Gluconobacter oxydans 621H
KEGG pathway gox02024
Organism: Gluconobacter oxydans 621H (Prokaryotes > Bacteria > Alphaproteobacteria > Gluconobacter)
Projected from a reference pathway through KEGG orthologs, so not all of it need apply to this organism.
Class: Cellular Processes > Cellular community - prokaryotes

## Genes
- GOX0465: NrfA protein [K03666]
- GOX2286: Anthranilate synthase subunit I [K01657; EC 4.1.3.27]
- GOX1769: 2-Dehydro-3-deoxyphosphoheptonate aldolase [K01626; EC 2.5.1.54]
- trbG (GOX2623): Conjugal transfer protein TrbG [K20532]
- GOX1408: Binding protein component of ABC transporter [K02055]
- GOX1409: ABC transporter ATP-binding protein [K02052]
- GOX0811: Transcriptional regulator Fur family [K09823]
- GOX0978: Bifunctional riboflavin biosynthesis protein RibD [K11752; EC 3.5.4.26, 1.1.1.193]
- GOX0689: Probable outer membrane efflux lipoprotein [K18139]
- GOX2123: Dipeptide-binding protein of ABC transport system [K02035]
- GOX1726: ABC transporter dipeptide binding protein [K02035]
- GOX0657: Oligopeptide ABC transporter permease protein OppB [K02033]
- GOX2122: Dipeptide ABC transport system permease protein DppB [K02033]
- GOX0658: Oligopeptide ABC transporter permease protein OppC [K02034]
- GOX2121: Dipeptide ABC transport system permease protein DppC [K02034]
- GOX0656: Oligopeptide ABC transporter ATP-binding protein OppD [K02031]
- GOX2120: Dipeptide ABC transport system ATP-binding protein DppD [K02031]
- GOX0655: Oligopeptide ABC transporter ATP-binding protein OppF [K02032]
- GOX2119: Dipeptide ABC transport system ATP-binding protein DppF [K02032]
- GOX1827: 60 kD inner membrane protein OxaA [K03217]
- GOX1306: Protein translocase subunit SecE [K03073]
- GOX2283: Hypothetical protein [K03075]
- GOX0360: Protein translocase subunit SecY [K03076]
- GOX1799: Protein translocase subunit YajC [K03210]
- GOX1678: Protein translocase subunit SecA [K03070; EC 7.4.2.8]
- GOX1451: Cell division protein FtsY-like protein [K03110]
- GOX2237: Protein translocase subunit SecB [K03071]
- GOX1885: Protein translocase subunit SecB [K03071]
- GOX0197: Signal recognition particle protein [K03106; EC 3.6.5.4]
- GOX2176: Non-hemolytic phospholipase C [K01114; EC 3.1.4.3]
- GOX0994: Acid phosphatase [K01114; EC 3.1.4.3]
